One subsystem of filtered-Reactions.tbl (DriesClose/Validation-PaRMMoSaHN), a genome-scale metabolic model of an organism or community that the file does not name: 7 reactions and 3 genes.

1. L-Aspartate:2-oxoglutarate aminotransferase, EC 2.6.1.1
   2-Oxoglutarate + L-Aspartate <-> L-Glutamate + Oxaloacetate  (cytosol)
   Genes: KDHFCO_00365 or KDHFCO_00920 or KDHFCO_10455
   KEGG R00355; MetaNetX MNXR96079

2. L-Phenylalanine:2-oxoglutarate aminotransferase, EC 2.6.1.1, 2.6.1.57, 2.6.1.27
   2-Oxoglutarate + L-Phenylalanine <-> L-Glutamate + Phenylpyruvate  (cytosol)
   Genes: KDHFCO_00365 or KDHFCO_00920 or KDHFCO_10455
   MetaNetX MNXR102631

3. L-Tyrosine:2-oxoglutarate aminotransferase, EC 2.6.1.1
   2-Oxoglutarate + L-Tyrosine <-> L-Glutamate + p-hydroxyphenylpyruvate  (cytosol)
   Genes: KDHFCO_00365 or KDHFCO_00920 or KDHFCO_10455
   KEGG R00734; MetaNetX MNXR105000

4. L-Cysteine:2-oxoglutarate aminotransferase, EC 2.6.1.1
   2-Oxoglutarate + L-Cysteine <-> L-Glutamate + Mercaptopyruvate  (cytosol)
   Genes: KDHFCO_00365 or KDHFCO_00920 or KDHFCO_10455
   KEGG R00895, R00896; MetaNetX MNXR96990

5. L-Cysteate:2-oxoglutarate aminotransferase, EC 2.6.1.1
   2-Oxoglutarate + L-Cysteate <-> L-Glutamate + 3-Sulfopyruvate  (cytosol)
   Genes: KDHFCO_00365 or KDHFCO_00920 or KDHFCO_10455
   KEGG R02433; MetaNetX MNXR95161

6. 3-Sulfino-L-alanine:2-oxoglutarate aminotransferase, EC 2.6.1.1
   2-Oxoglutarate + 3-Sulfinoalanine <-> L-Glutamate + 3-Sulfinopyruvate  (cytosol)
   Genes: KDHFCO_00365 or KDHFCO_00920 or KDHFCO_10455
   KEGG R02619; MetaNetX MNXR107620

7. L-erythro-4-Hydroxyglutamate:2-oxoglutarate aminotransferase, EC 2.6.1.1
   2-Oxoglutarate + (2S,4R)-2-amino-4-hydroxypentanedioate <-> L-Glutamate + (2R)-2-hydroxy-4-oxopentanedioate  (cytosol)
   Genes: KDHFCO_00365 or KDHFCO_00920 or KDHFCO_10455

Subsystem: (R)-cysteate degradation